Path2Models BMID000000141426: Reactions with no subsystem (part 5 of 6)
Organism: Shewanella denitrificans (strain OS217 / ATCC BAA-1090 / DSM 15013)
765 reactions and 463 genes.

- CoA + (S)-3-methyl-2-oxovalerate + NAD(+) <=> NADH(2-) + CO(2) + 2-methylbutanoyl-CoA in the intracellular. (S)-3-methyl-2-oxopentanoate:NAD+ 2-oxidoreductase (CoA-methylbutanoylating) (EC 1.2.1.-, 1.2.1.25), encoded by MetaCyc_GHKQ_1850_MONOMER. KEGG R03171.
- CoA + 4-methyl-2-oxopentanoate + NAD(+) <=> NADH(2-) + CO(2) + isovaleryl-CoA in the intracellular. MNXR61624_i (EC 1.2.1.-), encoded by MetaCyc_GHKQ_3494_MONOMER.
- NADH(2-) + 3-ammonio-2-oxopropyl phosphate(1-) + CO(2) <=> 4-(phosphonooxy)-L-threonine + NAD(+) in the intracellular. 4-(phosphonooxy)threonine:NAD oxidoreductase (EC 1.1.1.262), encoded by MetaCyc_GHKQ_2996_MONOMER. KEGG R05837.
- H(+) + NADH(2-) + 17alpha-hydroxypregn-5-ene-3,20-dione <=> 17alpha-hydroxypregnenolone + NAD(+) in the intracellular. MNXR11285_i (EC 1.1.1.145), encoded by MetaCyc_GHKQ_1415_MONOMER.
- H(+) + NADH(2-) + a 3-oxo-δ5-steroid <=> a 3β-hydroxy-δ5-steroid + NAD(+) in the intracellular. MNXR19173_i (EC 1.1.1.145), encoded by MetaCyc_GHKQ_1415_MONOMER.
- H(+) + NADH(2-) + pregn-5-ene-3,20-dione <=> pregnenolone + NAD(+) in the intracellular. MNXR24684_i (EC 1.1.1.145), encoded by MetaCyc_GHKQ_1415_MONOMER.
- H(+) + NADH(2-) + 3-oxo-24-ethyl-cholest-5-ene <=> sitosterol + NAD(+) in the intracellular. MNXR22367_i (EC 1.1.1.145), encoded by MetaCyc_GHKQ_1415_MONOMER.
- H(+) + NADH(2-) + cholest-5-en-3-one <=> cholesterol + NAD(+) in the intracellular. MNXR22309_i (EC 1.1.1.145), encoded by MetaCyc_GHKQ_1415_MONOMER.
- H(+) + NADH(2-) + 3-dehydrocholate <=> isocholate + NAD(+) in the intracellular. MNXR21503_i, encoded by MetaCyc_GHKQ_1415_MONOMER.
- H(+) + NADH(2-) + a trans-octadec-2-enoyl-[acp] <=> a stearoyl-[acp] + NAD(+) in the intracellular. MNXR23934_i (EC 1.3.1.9), no gene assigned.
- H2O + a stearoyl-[acp] <=> H(+) + stearate + holo-[acyl-carrier protein] in the intracellular. MNXR63775_i (EC 3.1.2.14), no gene assigned.
- phytenal: C20H38O + NAD(+) + H2O <=> phytenate: C20H37O2 + NADH(2-) + 2 H(+) in the intracellular. RXN66-479, encoded by MetaCyc_GHKQ_2417_MONOMER or MetaCyc_GHKQ_3143_MONOMER.
- 2 H(+) + NADH(2-) + (2-trans-6-trans)-farnesoate <=> (2E,6E)-farnesal + H2O + NAD(+) in the intracellular. MNXR62414_i (EC 1.2.1.3), no gene assigned.
- H2O + NAD(+) + 3-dimethylsulfoniopropionaldehyde <=> 2 H(+) + NADH(2-) + S,S-dimethyl-beta-propiothetin in the intracellular. MNXR24001_i (EC 1.2.1.3), encoded by MetaCyc_GHKQ_2417_MONOMER or MetaCyc_GHKQ_3143_MONOMER.
- 4 H(+) + NADH(2-) + 3-oxocholest-4-en-26-oate <=> 3-oxocholest-4-en-26-al + H2O + NAD(+) in the intracellular. MNXR62693_i (EC 1.2.1.-), no gene assigned.
- H(+) + NADH(2-) + dioxygen + 3-oxocholest-4-en-26-ol <=> 3-oxocholest-4-en-26-al + 2 H2O + NAD(+) in the intracellular. MNXR62694_i (EC 1.1.1.-), no gene assigned.
- H2O + D-glyceraldehyde 3-phosphate + NAD(+) <=> 2 H(+) + NADH(2-) + 3-phospho-D-glycerate in the intracellular. MNXR22555_i (EC 1.2.1.3), encoded by MetaCyc_GHKQ_2417_MONOMER or MetaCyc_GHKQ_3143_MONOMER.
- H(+) + NADH(2-) + ketone <=> a secondary alcohol + NAD(+) in the intracellular. Secondary_alcohol:NAD+ oxidoreductase (EC 1.1.1.1, 1.1.1.-), encoded by MetaCyc_GHKQ_433_MONOMER or MetaCyc_GHKQ_1435_MONOMER or MetaCyc_GHKQ_2073_MONOMER or MetaCyc_GHKQ_3894_MONOMER. KEGG R00624.
- 2 H(+) + NADH(2-) + 3-oxo-24-ethyl-cholest-4-en-26-oate <=> 3-oxo-24-ethyl-26-al-cholest-4-ene + H2O + NAD(+) in the intracellular. MNXR22364_i (EC 1.2.1.-), no gene assigned.
- H(+) + NADH(2-) + 3-oxo-24-ethyl-26-al-cholest-4-ene <=> 3-oxo-24-ethyl-26-hydroxy-cholest-4-ene + NAD(+) in the intracellular. MNXR22365_i (EC 1.1.1.-), no gene assigned.
- H(+) + NADH(2-) + 3-oxo-24-ethyl-cholest-4-ene + dioxygen <=> 3-oxo-24-ethyl-26-hydroxy-cholest-4-ene + H2O + NAD(+) in the intracellular. MNXR22366_i (EC 1.14.13.-), no gene assigned.
- H(+) + NADH(2-) + 2-methylacetoacetyl-CoA(4-) <=> 2-methyl-3-hydroxybutyryl-CoA + NAD(+) in the intracellular. MNXR61443_i (EC 1.1.1.178), encoded by MetaCyc_GHKQ_2010_MONOMER.
- H2O + 2-methylbut-2-enoyl-CoA <=> 2-methyl-3-hydroxybutyryl-CoA in the intracellular. MNXR64201_i (EC 4.2.1.17), encoded by MetaCyc_GHKQ_2012_MONOMER or MetaCyc_GHKQ_2323_MONOMER or MetaCyc_GHKQ_3342_MONOMER or MetaCyc_GHKQ_556_MONOMER or MetaCyc_GHKQ_2013_MONOMER.
- H(+) + NADH(2-) + 3-methylthiopropanal <=> 3-methylthiopropanol + NAD(+) in the intracellular. MNXR22914_i (EC 1.1.1.1), encoded by MetaCyc_GHKQ_2073_MONOMER.
- H(+) + NADH(2-) + 3-methoxy-4-hydroxyphenylglycolaldehyde <=> 3-methoxy-4-hydroxyphenylglycol + NAD(+) in the intracellular. MNXR21100_i (EC 1.1.1.1), encoded by MetaCyc_GHKQ_2073_MONOMER.
- phytol + NAD(+) <=> phytenal: C20H38O + NADH(2-) + H(+) in the intracellular. RXN66-478, encoded by MetaCyc_GHKQ_2073_MONOMER.
- H(+) + NADH(2-) + 3-methylbutanal <=> isoamylol + NAD(+) in the intracellular. 3-Methylbutanol:NAD(P) oxidoreductase (EC 1.1.1.1, 1.1.1.265), encoded by MetaCyc_GHKQ_2073_MONOMER. KEGG R05685.
- H(+) + NADH(2-) + 3-indoleglycolaldehyde <=> NAD(+) + indole-3-glycol in the intracellular. MNXR22689_i (EC 1.1.1.1), encoded by MetaCyc_GHKQ_2073_MONOMER.
- H(+) + NADH(2-) + 2-methylbutanal <=> 2-methylbutan-1-ol + NAD(+) in the intracellular. MNXR22908_i (EC 1.1.1.1), encoded by MetaCyc_GHKQ_2073_MONOMER.
- phytenate: C20H37O2 + ATP + CoA <=> phytenoyl-CoA: C41H68N7O17P3S + AMP + diphosphate(3-) in the intracellular. RXN66-480, encoded by MetaCyc_GHKQ_1684_MONOMER.
- diphosphate(3-) + RNA <=> RNA + ribonucleoside triphosphate in the intracellular. MNXR14612_i (EC 2.7.7.48, 2.7.7.6), encoded by MetaCyc_GHKQ_169_MONOMER or MetaCyc_GHKQ_170_MONOMER or MetaCyc_GHKQ_201_MONOMER or MetaCyc_GHKQ_511_MONOMER or MetaCyc_GHKQ_3547_MONOMER.
- RNA + ribonucleoside diphosphate <=> RNA + phosphate in the intracellular. MNXR17217_i (EC 2.7.7.56, 2.7.7.8), encoded by MetaCyc_GHKQ_1054_MONOMER or MetaCyc_GHKQ_333_MONOMER.
- RNA + H2O <=> a 3' phosphooligonucleotide + nucleoside 3'-phosphate in the intracellular. MNXR61660_i (EC 3.1.27.1, 3.1.27.5), encoded by MetaCyc_GHKQ_1451_MONOMER or MetaCyc_GHKQ_2378_MONOMER or MetaCyc_GHKQ_3443_MONOMER.
- H(+) + ATP + ribonucleoside diphosphate <=> ribonucleoside triphosphate + ADP in the intracellular. ATP:nucleoside-diphosphate phosphotransferase (EC 2.7.4.6), encoded by MetaCyc_GHKQ_2472_MONOMER. KEGG R00331.
- pristanate + CoA + ATP <=> pristanoyl-CoA + diphosphate(3-) + AMP in the intracellular. RXN66-484, no gene assigned.
- diphosphate(3-) + (Z)-15-tetracosenoyl-CoA + AMP <=> CoA + ATP + nervonate in the intracellular. MNXR55353_i (EC 6.2.1.3), encoded by MetaCyc_GHKQ_1684_MONOMER.
- H(+) + MoO2-molybdopterin cofactor + GTP <=> diphosphate(3-) + Mo(VI)-molybdopterin guanine dinucleotide in the intracellular. MNXR63860_i (EC 2.7.7.77), encoded by MetaCyc_GHKQ_218_MONOMER.
- a carboxy-adenylated small subunit of molybdopterin synthase + diphosphate(3-) <=> a small subunit of molybdopterin synthase + ATP in the intracellular. MNXR21418_i (EC 2.7.7.80), no gene assigned.
- H(+) + ATP + molybdopterin(3-) <=> diphosphate(3-) + adenylyl-molybdopterin in the intracellular. MNXR63502_i (EC 2.7.7.75), no gene assigned.
- H(+) + molybdic acid + adenylyl-molybdopterin <=> 3 H(+) + AMP + H2O + MoO2-molybdopterin cofactor in the intracellular. adenylyl-molybdopterin:molybdate molybdate transferase (AMP-forming) (EC 2.10.1.1), encoded by MetaCyc_GHKQ_117_MONOMER. KEGG R09735.
- ATP + a glutamine synthase <=> diphosphate(3-) + adenylyl-glutamine synthase in the intracellular. MNXR20434_i (EC 2.7.7.42), encoded by MetaCyc_GHKQ_726_MONOMER.
- Dimethylallyl diphosphate + polynucleotide <=> diphosphate(3-) + a tRNA containing N6-dimethylallyladenosine in the intracellular. MNXR63935_i (EC 2.5.1.75), encoded by MetaCyc_GHKQ_3316_MONOMER.
- H(+) + 2 phosphate <=> diphosphate(3-) + H2O in the intracellular. diphosphate phosphohydrolase (EC 3.6.1.1), encoded by MetaCyc_GHKQ_500_MONOMER. KEGG R00004.
- diphosphate(3-) + AMP + a (R)-2-hydroxy straight chain 2,3,4-saturated fatty acyl CoA <=> CoA + ATP + a (R)-2-hydroxy straight chain 2,3,4-saturated fatty acid in the intracellular. MNXR64146_i (EC 6.2.1.-), no gene assigned.
- a biotinylated [BCCP monomer] + diphosphate(3-) + AMP <=> a [biotin-carboxyl-carrier protein monomer] + ATP + biotin in the intracellular. MNXR20176_i (EC 6.3.4.15), encoded by MetaCyc_GHKQ_157_MONOMER.
- diphosphate(3-) + AMP + 3,24-dioxocholest-4-en-26-oyl-CoA <=> CoA + ATP + 3,24-dioxo-cholest-4-en-26-oate in the intracellular. MNXR22359_i (EC 6.2.1.-), no gene assigned.
- 2 H(+) + propanoyl-CoA + 3,24-dioxo-cholest-4-en-26-oate <=> 3-oxo-24-(isopropanoyl)-cholest-4,24-dien-26-oyl-CoA + H2O in the intracellular. MNXR62686_i (EC 3.1.2.-), no gene assigned.
- H(+) + ATP + coenzyme gamma-F420-2(4-) <=> H(+) + diphosphate(3-) + coenzyme F390 (adenosine) in the intracellular. MNXR55148_i, encoded by MetaCyc_GHKQ_650_MONOMER.
- diphosphate(3-) + a uridylylated PII protein <=> a PII protein + UTP (3-) in the intracellular. MNXR24870_i (EC 2.7.7.59), encoded by MetaCyc_GHKQ_1609_MONOMER or MetaCyc_GHKQ_2986_MONOMER.
- H2O + an oxidized flavodoxin + dUTP(3-) <=> UTP (3-) + a reduced flavodoxin in the intracellular. MNXR24364_i, no gene assigned.
- 7-oxoheptanoyl-[acyl-carrier-protein]: + an oxidized flavodoxin + H2O <=> a pimelyl-[acp] + a reduced flavodoxin + H(+) in the intracellular. RXN-13837, no gene assigned.
- acyl-[acyl-carrier protein] + 2 a reduced flavodoxin + 3 dioxygen <=> a pimelyl-[acp] + an n-alkanal + 2 an oxidized flavodoxin + 3 H2O + H(+) in the intracellular. RXN-13834, no gene assigned.
- a 7,8-dihydroxy-long-chain acyl-[acp]: + dioxygen + a reduced flavodoxin <=> 7-oxoheptanoyl-[acyl-carrier-protein]: + an n-alkanal + 2 H2O + an oxidized flavodoxin in the intracellular. RXN-13991, no gene assigned.
- a 7-hydroxy-long-chain acyl-[acp]: + a reduced flavodoxin + dioxygen <=> a 7,8-dihydroxy-long-chain acyl-[acp]: + an oxidized flavodoxin + H2O in the intracellular. RXN-13836, no gene assigned.
- acyl-[acyl-carrier protein] + a reduced flavodoxin + dioxygen <=> a 7-hydroxy-long-chain acyl-[acp]: + an oxidized flavodoxin + H2O in the intracellular. RXN-13835, no gene assigned.
- H2O + dCTP(3-) + an oxidized flavodoxin <=> a reduced flavodoxin + CTP(3-) in the intracellular. MNXR24363_i, no gene assigned.
- H2O + dATP + an oxidized flavodoxin <=> ATP + a reduced flavodoxin in the intracellular. MNXR24365_i, no gene assigned.
- diphosphate(3-) + CMP-N-acyl-beta-neuraminate <=> N-acylneuraminate + CTP(3-) in the intracellular. CTP:N-acylneuraminate cytidylyltransferase (EC 2.7.7.43), encoded by MetaCyc_GHKQ_1330_MONOMER or MetaCyc_GHKQ_3222_MONOMER. KEGG R02599.
- 2 diphosphate(3-) + c-di-GMP(2-) <=> 2 GTP in the intracellular. GTP:GTP guanylyltransferase (EC 2.7.7.65), encoded by MetaCyc_GHKQ_628_MONOMER. KEGG R08057.
- diphosphate(3-) + a carboxy-adenylated-[ThiS sulfur-carrier protein] <=> a ThiS sulfur-carrier protein + ATP in the intracellular. MNXR24017_i (EC 2.7.7.73), no gene assigned.
- 2-iminoacetate + 1-deoxy-D-xylulose 5-phosphate(2-) + a thiocarboxy-adenylated-[ThiS-Protein] <=> a ThiS sulfur-carrier protein + 2 H2O + (R,Z)- 2-(2-carboxy-4-methylthiazol-5(2H)-ylidene)ethyl phosphate in the intracellular. MNXR24802_i (EC 2.8.1.10), encoded by MetaCyc_GHKQ_1837_MONOMER.
- H(+) + diphosphate(3-) + GTP <=> H(+) + guanosine 3'-diphosphate 5'-triphosphate + H2O in the intracellular. MNXR63945_i (EC 3.1.7.2), encoded by MetaCyc_GHKQ_3548_MONOMER.
- ATP + messenger RNA <=> diphosphate(3-) + messenger RNA in the intracellular. MNXR62071_i (EC 2.7.7.19), encoded by MetaCyc_GHKQ_2926_MONOMER or MetaCyc_GHKQ_3282_MONOMER.
- DNA + 2,6-diamino-5-formamido-4-hydroxypyrimidine <=> a DNA containing ring-opened 7-methylguanine + H2O in the intracellular. MNXR36914_i (EC 3.2.2.23), encoded by MetaCyc_GHKQ_216_MONOMER.
- thioredoxin + a protein-L-methionine-(S)-S-oxide <=> thioredoxin disulfide + H2O + L-methionine zwitterion in the intracellular. MNXR63596_i (EC 1.8.4.11), encoded by MetaCyc_GHKQ_1847_MONOMER or MetaCyc_GHKQ_2380_MONOMER.
- H2O + a protein with N-terminal methionine <=> L-methionine zwitterion + a peptide in the intracellular. MNXR61744_i (EC 3.4.11.18), encoded by MetaCyc_GHKQ_1610_MONOMER.
- big endothelin <=> endothelin 1 + a peptide in the intracellular. MNXR61813_i (EC 3.4.24.71), encoded by MetaCyc_GHKQ_1124_MONOMER.
- oligopeptide <=> a peptide in the intracellular. MNXR61783_i (EC 3.4.21.83, 3.4.24.16, 3.4.24.70), encoded by MetaCyc_GHKQ_3717_MONOMER or MetaCyc_GHKQ_2555_MONOMER.
- 5-L-glutamyl amino acid + a peptide <=> a (5-L-glutamyl)-L-peptide + an L-amino acid in the intracellular. MNXR61958_i (EC 2.3.2.2), encoded by MetaCyc_GHKQ_1715_MONOMER.
- H2O + a peptide <=> an L-amino acid + a peptide in the intracellular. MNXR61739_i (EC 3.4.11.1, 3.4.11.14, 3.4.11.16, 3.4.11.9, 3.4.16.5, 3.4.17.1, 3.4.17.18, 3.4.17.19), encoded by MetaCyc_GHKQ_914_MONOMER or MetaCyc_GHKQ_903_MONOMER.
- H2O + protein polypeptide chain <=> an L-amino acid + a peptide in the intracellular. MNXR61741_i (EC 3.4.11.-, 3.4.11.13, 3.4.11.22, 3.4.11.23), encoded by MetaCyc_GHKQ_3278_MONOMER.
- L-proline + an L-amino acid <=> a dipeptide with proline at carboxy terminal + H2O in the intracellular. MNXR36926_i (EC 3.4.13.9), encoded by MetaCyc_GHKQ_16_MONOMER.
- H2O + a peptide with a leader sequence <=> a leader sequence + a peptide in the intracellular. MNXR61786_i (EC 3.4.21.89), encoded by MetaCyc_GHKQ_2545_MONOMER or MetaCyc_GHKQ_2870_MONOMER.
- protein polypeptide chain <=> a peptide in the intracellular. MNXR61742_i (EC 3.4.11.15, 3.4.11.20, 3.4.11.21, 3.4.11.3, 3.4.11.6, 3.4.18.1, 3.4.21.-, 3.4.21.1, 3.4.21.10, 3.4.21.100, 3.4.21.102, 3.4.21.103, 3.4.21.106, 3.4.21.107, 3.4.21.108, 3.4.21.109, 3.4.21.112, 3.4.21.117, 3.4.21.118, 3.4.21.12, 3.4.21.19, 3.4.21.2, 3.4.21.20, 3.4.21.25, 3.4.21.26, 3.4.21.3, 3.4.21.34, 3.4.21.35, 3.4.21.36, 3.4.21.37, 3.4.21.39, 3.4.21.4, 3.4.21.48, 3.4.21.49, 3.4.21.50, 3.4.21.53, 3.4.21.57, 3.4.21.59, 3.4.21.61, 3.4.21.62, 3.4.21.63, 3.4.21.64, 3.4.21.65, 3.4.21.66, 3.4.21.67, 3.4.21.70, 3.4.21.71, 3.4.21.76, 3.4.21.78, 3.4.21.79, 3.4.21.80, 3.4.21.81, 3.4.21.82, 3.4.21.90, 3.4.21.91, 3.4.21.92, 3.4.21.93, 3.4.21.94, 3.4.21.96, 3.4.21.97, 3.4.21.99, 3.4.22.1, 3.4.22.10, 3.4.22.15, 3.4.22.16, 3.4.22.2, 3.4.22.25, 3.4.22.27, 3.4.22.3, 3.4.22.30, 3.4.22.31, 3.4.22.32, 3.4.22.33, 3.4.22.34, 3.4.22.35, 3.4.22.37, 3.4.22.38, 3.4.22.39, 3.4.22.41, 3.4.22.42, 3.4.22.43, 3.4.22.44, 3.4.22.46, 3.4.22.47, 3.4.22.48, 3.4.22.50, 3.4.22.51, 3.4.22.52, 3.4.22.6, 3.4.22.67, 3.4.22.7, 3.4.22.8, 3.4.23.1, 3.4.23.12, 3.4.23.16, 3.4.23.18, 3.4.23.19, 3.4.23.2, 3.4.23.20, 3.4.23.21, 3.4.23.22, 3.4.23.23, 3.4.23.24, 3.4.23.25, 3.4.23.26, 3.4.23.28, 3.4.23.29, 3.4.23.3, 3.4.23.30, 3.4.23.31, 3.4.23.32, 3.4.23.34, 3.4.23.40, 3.4.23.41, 3.4.23.42, 3.4.23.44, 3.4.23.47, 3.4.23.49, 3.4.23.5, 3.4.24.1, 3.4.24.11, 3.4.24.12, 3.4.24.15, 3.4.24.17, 3.4.24.18, 3.4.24.20, 3.4.24.21, 3.4.24.22, 3.4.24.23, 3.4.24.24, 3.4.24.25, 3.4.24.26, 3.4.24.27, 3.4.24.28, 3.4.24.29, 3.4.24.30, 3.4.24.31, 3.4.24.33, 3.4.24.34, 3.4.24.35, 3.4.24.36, 3.4.24.37, 3.4.24.38, 3.4.24.39, 3.4.24.40, 3.4.24.41, 3.4.24.42, 3.4.24.43, 3.4.24.44, 3.4.24.45, 3.4.24.46, 3.4.24.47, 3.4.24.48, 3.4.24.49, 3.4.24.50, 3.4.24.51, 3.4.24.52, 3.4.24.53, 3.4.24.54, 3.4.24.6, 3.4.24.60, 3.4.24.61, 3.4.24.62, 3.4.24.63, 3.4.24.65, 3.4.24.66, 3.4.24.67, 3.4.24.69, 3.4.24.72, 3.4.24.73, 3.4.24.74, 3.4.24.78, 3.4.24.81, 3.4.24.83, 3.4.24.85, 3.4.25.1, 5.3.4.1), encoded by MetaCyc_GHKQ_2555_MONOMER or MetaCyc_GHKQ_1423_MONOMER or MetaCyc_GHKQ_2717_MONOMER or MetaCyc_GHKQ_2579_MONOMER or MetaCyc_GHKQ_503_MONOMER or MetaCyc_GHKQ_2577_MONOMER or MetaCyc_GHKQ_3049_MONOMER or MetaCyc_GHKQ_1784_MONOMER or MetaCyc_GHKQ_3822_MONOMER.
- H2O + protein polypeptide chain <=> a peptide in the intracellular. MNXR61807_i (EC 3.4.24.-, 3.4.24.55, 3.4.24.76, 3.4.24.77), encoded by MetaCyc_GHKQ_2555_MONOMER.
- a cleaved type IV prepillin + a peptide <=> a type IV prepillin in the intracellular. MNXR61801_i (EC 3.4.23.43), encoded by MetaCyc_GHKQ_3504_MONOMER.
- H2O + oligopeptide <=> a peptide + dipeptide in the intracellular. MNXR61756_i (EC 3.4.14.2, 3.4.14.4, 3.4.15.1, 3.4.15.4, 3.4.15.5), encoded by MetaCyc_GHKQ_1656_MONOMER or MetaCyc_GHKQ_3419_MONOMER or MetaCyc_GHKQ_2193_MONOMER.
- H2O + peptidoglycan <=> N-acetylmuramate + a peptide in the intracellular. MNXR61806_i (EC 3.4.24.32, 3.5.1.28), encoded by MetaCyc_GHKQ_1757_MONOMER or MetaCyc_GHKQ_3318_MONOMER.
- H2O + a O-sialoglycoprotein <=> a peptide in the intracellular. MNXR61809_i (EC 3.4.24.57), encoded by MetaCyc_GHKQ_2933_MONOMER.
- thioredoxin + ribonucleoside diphosphate <=> thioredoxin disulfide + H2O + 2'-deoxyribonucleoside diphosphate in the intracellular. 2'-Deoxyribonucleoside diphosphate:oxidized-thioredoxin 2'-oxidoreductase (EC 1.17.4.1), encoded by MetaCyc_GHKQ_2025_MONOMER or MetaCyc_GHKQ_2026_MONOMER. KEGG R04294.
- 3-oxo monocarboxylic acid + succinyl-CoA <=> 3-oxo-fatty acyl-CoA(4-) + succinate(2-) in the intracellular. MNXR61630_i (EC 2.8.3.5), encoded by MetaCyc_GHKQ_2327_MONOMER or MetaCyc_GHKQ_2328_MONOMER.
- ADP + phosphate + succinyl-CoA <=> CoA + succinate(2-) + ATP in the intracellular. MNXR64187_i (EC 6.2.1.5), encoded by MetaCyc_GHKQ_2256_MONOMER or MetaCyc_GHKQ_2257_MONOMER.
- H(+) + guanosine 3',5'-bis(diphosphate) + AMP <=> ATP + GDP(2-) in the intracellular. MNXR55552_i (EC 2.7.6.5), encoded by MetaCyc_GHKQ_1228_MONOMER or MetaCyc_GHKQ_3548_MONOMER.
- H(+) + CoA + itaconate(2-) + GTP <=> itaconyl-CoA(5-) + GDP(2-) + phosphate in the intracellular. Itaconate:CoA ligase (GDP-forming) (EC 6.2.1.4), encoded by MetaCyc_GHKQ_2256_MONOMER. KEGG R02405.
- H2O + dGDP + an oxidized NrdH glutaredoxin-like protein <=> GDP(2-) + a reduced NrdH glutaredoxin-like protein in the intracellular. MNXR63988_i (EC 1.17.4.-), no gene assigned.
- CDP + an oxidized NrdH glutaredoxin-like protein <=> H2O + dCDP + a reduced NrdH glutaredoxin-like protein in the intracellular. MNXR62119_i (EC 1.17.4.-), no gene assigned.
- UDP + a reduced NrdH glutaredoxin-like protein <=> H2O + dUDP + an oxidized NrdH glutaredoxin-like protein in the intracellular. MNXR63986_i (EC 1.17.4.-), no gene assigned.
- H2O + dADP + an oxidized NrdH glutaredoxin-like protein <=> ADP + a reduced NrdH glutaredoxin-like protein in the intracellular. MNXR63987_i (EC 1.17.4.-), no gene assigned.
- H2O + 3-[(3aS,4S,5R,7aS)-5-hydroxy-7a-methyl-1-oxo-octahydro-1H-inden-4-yl]-3-oxopropanoyl-CoA <=> H(+) + 3-[(3aS,4S,5R,7aS)-5-hydroxy-7a-methyl-1-oxo-octahydro-1H-indene-4-carboxylate + acetyl-CoA(4-) in the intracellular. MNXR22346_i (EC 3.1.2.-), no gene assigned.
- 2 H(+) + reduced ferredoxin <=> oxidized ferredoxin + H2 in the intracellular. hydrogen:ferredoxin oxidoreductase (EC 1.12.7.2, 1.12.99.-), no gene assigned. KEGG R00019.
- H2O + formyl-L-methionyl peptide <=> H(+) + formate + methionyl peptide in the intracellular. Formyl-L-methionyl peptide amidohydrolase (EC 3.5.1.88), encoded by MetaCyc_GHKQ_24_MONOMER or MetaCyc_GHKQ_930_MONOMER or MetaCyc_GHKQ_3021_MONOMER. KEGG R05635.
- pyruvate + 3'-phospho-L-histidine <=> a [protein]-L-histidine + phosphoenolpyruvate in the intracellular. MNXR61613_i (EC 2.7.3.9), encoded by MetaCyc_GHKQ_1884_MONOMER or MetaCyc_GHKQ_2884_MONOMER.
- 3'-phospho-L-histidine + alpha-lactose <=> lactose 6-phosphate + a [protein]-L-histidine in the intracellular. MNXR62005_i (EC 2.7.1.69), encoded by MetaCyc_GHKQ_1883_MONOMER.
- H2O + a [protein]-L-histidine + D-fructofuranose 1-phosphate(2-) <=> keto-D-fructose + 3'-phospho-L-histidine in the intracellular. MNXR61950_i (EC 2.7.1.69), encoded by MetaCyc_GHKQ_1883_MONOMER.
- H(+) + ADP + beta-D-fructofuranose 6-phosphate(2-) <=> keto-D-fructose + ATP in the intracellular. MNXR37417_i (EC 2.7.1.4), encoded by MetaCyc_GHKQ_2704_MONOMER.
- sucrose + 3'-phospho-L-histidine <=> a [protein]-L-histidine + sugar phosphate in the intracellular. MNXR61610_i (EC 2.7.1.69), encoded by MetaCyc_GHKQ_1883_MONOMER.
- H(+) + a protein N-phospho-L-histidine + ADP <=> ATP + a [protein]-L-histidine in the intracellular. MNXR19579_i (EC 2.7.13.3), encoded by MetaCyc_GHKQ_1226_MONOMER.
- H2O + phosphoenolpyruvate + an N-acyl-D-mannosamine 6-phosphate <=> N-acylneuraminate 9-phosphate + phosphate in the intracellular. MNXR61828_i (EC 2.5.1.57), encoded by MetaCyc_GHKQ_1331_MONOMER.
- pyruvate + an electron-transfer-related quinol <=> an electron-transfer-related quinone + (R)-lactate in the intracellular. MNXR49244_i (EC 1.1.5.-), no gene assigned.
- H2O + 1-palmitoyl-2-linoleoyl-phosphatidylcholine <=> H(+) + palmitate + 2-18:2(9Z,12Z)-lysophosphatidylcholine in the intracellular. MNXR22144_i (EC 3.1.1.32), no gene assigned.
- 2 a biotinylated [BCCP monomer] <=> a biotinylated [BCCP dimer] in the intracellular. MNXR22800_i, no gene assigned.
- a cis-3-enoyl-CoA <=> a trans-2-enoyl-CoA in the intracellular. MNXR20332_i (EC 5.3.3.8), encoded by MetaCyc_GHKQ_1587_MONOMER.
- H2O + a trans-2-enoyl-CoA <=> a (3R)-3-hydroxyacyl-CoA in the intracellular. MNXR22911_i (EC 4.2.1.119), encoded by MetaCyc_GHKQ_2012_MONOMER or MetaCyc_GHKQ_2323_MONOMER or MetaCyc_GHKQ_3342_MONOMER.
- a cis-2-enoyl-CoA + H2O <=> a (3R)-3-hydroxyacyl-CoA in the intracellular. MNXR22956_i (EC 4.2.1.17), encoded by MetaCyc_GHKQ_2012_MONOMER or MetaCyc_GHKQ_2323_MONOMER or MetaCyc_GHKQ_3342_MONOMER or MetaCyc_GHKQ_556_MONOMER or MetaCyc_GHKQ_2013_MONOMER.
- H2O + decanoyl-CoA <=> H(+) + caprate + CoA in the intracellular. MNXR1984_i (EC 3.1.2.2, 3.1.2.20), no gene assigned.
- glutathione + 4-hydroxynon-2-enal <=> 4-hydroxy-2-nonenal-glutathione conjugate in the intracellular. MNXR63158_i (EC 2.5.1.18), encoded by MetaCyc_GHKQ_658_MONOMER.
- H2O + S-(2-hydroxyacyl)glutathione <=> glutathione + 2-hydroxy carboxylate in the intracellular. S-(2-Hydroxyacyl)glutathione hydrolase (EC 3.1.2.6), encoded by MetaCyc_GHKQ_2097_MONOMER. KEGG R04090.
- H(+) + 2,4-dinitrophenyl-S-glutathione + Cl(-) <=> 1-chloro-2,4-dinitrobenzene + glutathione in the intracellular. MNXR61974_i (EC 2.5.1.18), encoded by MetaCyc_GHKQ_658_MONOMER.
- glutathione + RX <=> HX + a glutathione-toxin conjugate in the intracellular. MNXR20437_i (EC 2.5.1.18), encoded by MetaCyc_GHKQ_658_MONOMER.
- 2 Fe(2+) + 2 dioxygen <=> 2 Fe(3+) + 2 superoxide in the intracellular. MNXR22215_i, no gene assigned.
- 5,6,7,8-tetrahydrobiopterin + dioxygen + L-phenylalanine <=> 4a-hydroxytetrahydrobiopterin + L-tyrosine zwitterion in the intracellular. L-phenylalanine,tetrahydrobiopterin:oxygen oxidoreductase(4-hydroxylating) (EC 1.14.16.1), encoded by MetaCyc_GHKQ_2696_MONOMER. KEGG R07211.
- 10-formyltetrahydrofolate-4a-carbinolamine: C20H21N7O8 <=> q-10-formyldihydrofolate: C20H19N7O7 + H2O in the intracellular. RXN-13908, encoded by MetaCyc_GHKQ_2695_MONOMER.
- H(+) + 2-iminoacetate + hydrogen peroxide <=> glycine + dioxygen in the intracellular. MNXR22261_i (EC 1.4.3.19), no gene assigned.
- H2O + 4-hydroxy-2-nonenal-[Cys-Gly] conjugate <=> glycine + 4-hydroxy-2-nonenal-[L-Cys] conjugate in the intracellular. MNXR63160_i (EC 3.4.11.2), encoded by MetaCyc_GHKQ_1785_MONOMER.
- S-alkyl-L-cysteine + glycine <=> a [Cys-Gly]-S-conjugate + H2O in the intracellular. MNXR36124_i (EC 3.4.11.2), encoded by MetaCyc_GHKQ_1785_MONOMER.
- H(+) + methanol + salicylate <=> methyl salicylate + H2O in the intracellular. MNXR24752_i (EC 3.1.1.1), encoded by MetaCyc_GHKQ_2214_MONOMER or MetaCyc_GHKQ_3893_MONOMER.
- H2O + methyl (-)-jasmonate <=> H(+) + methanol + jasmonate in the intracellular. MNXR62209_i (EC 3.1.1.1), encoded by MetaCyc_GHKQ_2214_MONOMER or MetaCyc_GHKQ_3893_MONOMER.
- H(+) + methanol + indole-3-acetate <=> methyl indole-3-acetate + H2O in the intracellular. MNXR21002_i (EC 3.1.1.1), encoded by MetaCyc_GHKQ_2214_MONOMER or MetaCyc_GHKQ_3893_MONOMER.
- isocitrate(3-) <=> citrate in the intracellular. citrate hydroxymutase (EC 4.2.1.3), encoded by Sden_1666 or Sden_3377. KEGG R01324.
- (2S)-2-isopropylmalate(2-) <=> (2R,3S)-3-isopropylmalate(2-) in the intracellular. 3-isopropylmalate dehydratase (EC 4.2.1.33), encoded by Sden_0336 or Sden_0337 or MetaCyc_GHKQ_350_MONOMER or MetaCyc_GHKQ_351_MONOMER. KEGG R10170.
- H(+) + urea + L-canaline <=> L-canavanine + H2O in the intracellular. MNXR22554_i (EC 3.5.3.1), encoded by MetaCyc_GHKQ_484_MONOMER.
- H2O + an N-acetyl-D-galactosalaminyl-[glycoprotein] <=> Polysaccharide + N-acetyl-beta-D-galactosamine in the intracellular. MNXR62415_i (EC 3.2.1.52), encoded by MetaCyc_GHKQ_576_MONOMER or MetaCyc_GHKQ_2018_MONOMER.
- an N-acetyl-β-D-hexosaminide + H2O <=> an N-acetyl-β-D-hexosamine + A in the intracellular. MNXR61712_i (EC 3.2.1.52), encoded by MetaCyc_GHKQ_576_MONOMER or MetaCyc_GHKQ_2018_MONOMER.
- H(+) + serine zwitterion + phosphate <=> H(+) + O-phosphonatooxyserine(2-) + H2O in the intracellular. MNXR56429_i (EC 3.1.3.3), encoded by MetaCyc_GHKQ_1067_MONOMER.
- beta-D-glucose 1-phosphate(2-) <=> alpha-D-glucose 1-phosphate(2-) in the intracellular. MNXR37313_i, no gene assigned.
- 4 H(+) + phthalate(2-) + 2,2'-disulfonyl azobenzene + 3-[(4-amino-6-chloro-1,3,5-triazin-2-yl)amino]benzenesulfonate <=> Reactive Blue 5 + hydrogen peroxide in the intracellular. MNXR21736_i (EC 1.11.1.19), encoded by MetaCyc_GHKQ_3003_MONOMER.
- cleaved repressor LexA <=> repressor LexA in the intracellular. MNXR19906_i (EC 3.4.21.88), encoded by MetaCyc_GHKQ_3634_MONOMER.
- a 16S rRNA pseudouridine516 <=> a 16S rRNA uridine516 in the intracellular. MNXR9196_i (EC 5.4.99.19), encoded by MetaCyc_GHKQ_709_MONOMER or MetaCyc_GHKQ_818_MONOMER or MetaCyc_GHKQ_1125_MONOMER or MetaCyc_GHKQ_1897_MONOMER or MetaCyc_GHKQ_2519_MONOMER or MetaCyc_GHKQ_2985_MONOMER.